Alternate Carbon Metabolism in Streptomyces bingchenggensis BCW-1
Subsystem of KBase model GCF_000092385.1, a genome-scale metabolic model of Streptomyces bingchenggensis BCW-1. It holds 3 reactions and 25 genes.
The model file names no subsystems; reactions are grouped by the subsystem or pathway that their identifiers have in BiGG, VMH, KEGG or MetaCyc, so a group may be only a fragment of its pathway.

1. Lactose galactohydrolase, EC 3.2.1.108, 3.2.1.23
   H2O + LACT ⇌ D-Glucose + Galactose  (cytosol)
   Genes: SBI_RS16730 and SBI_RS11050 and SBI_RS48665 and SBI_RS47295 and SBI_RS48925 and SBI_RS13085 and SBI_RS52595 and SBI_RS31595 and SBI_RS48805 and SBI_RS48680 and SBI_RS48855 and SBI_RS47600 and SBI_RS12840 and SBI_RS48095 and SBI_RS07965 and SBI_RS10615 and SBI_RS44755 and SBI_RS42435 and SBI_RS13080 and SBI_RS09045 and SBI_RS01115

2. Amylomaltase (maltohexaose), EC 2.4.1.25
   Maltose + Maltohexaose ⇌ D-Glucose + Maltoheptaose  (cytosol)
   Genes: SBI_RS34825

3. Arbutin 6-phosphate glucohydrolase, EC 3.2.1.86
   H2O + Arbutin-6P ⇌ D-glucose-6-phosphate + Quinol  (cytosol)
   Genes: SBI_RS34770 and SBI_RS34490 and SBI_RS10335